AGORA2 Escherichia coli KTE34: Beta-alanine metabolism
Organism: Escherichia coli KTE34
8 reactions and 16 genes.

1. Aminobutyraldehyde Dehydrogenase (ABUTD), EC 1.2.1.-, 1.2.1.19, 1.2.1.3
   4-Aminobutanal + Water + Nicotinamide adenine dinucleotide → 4-Aminobutanoate + 2 proton + Nicotinamide adenine dinucleotide - reduced  (cytosol)
   Genes: (WP_000183980.1 or WP_000153502.1) or WEY_RS15665 or (WEY_RS03080 or WP_000799956.1) or WEY_RS15805
   Rhea 19108; KEGG R02549; MetaNetX MNXR95191

2. 4-Aminobutyraldehyde:nad[c]+ oxidoreductase (ABUTR), EC 1.2.1.3
   4-Aminobutanal + Water + Nicotinamide adenine dinucleotide phosphate ⇌ 4-Aminobutanoate + 2 proton + Nicotinamide adenine dinucleotide phosphate - reduced  (cytosol)
   Genes: WP_000153502.1 or WP_000183980.1
   MetaNetX MNXR14923

3. Aspartate 1-Decarboxylase (ASP1DC), EC 4.1.1.11, 4.1.1.15
   L-aspartate + proton → beta-alanine + Carbon dioxide  (cytosol)
   Genes: 1169352.3.607.peg
   Rhea 19500; KEGG R00489; MetaNetX MNXR96077

4. beta-Alanyl-N(pai)-methyl-L-histidine hydrolase (BAMHH)
   Anserine + Water ⇌ 3-Methylhistidine + beta-alanine  (cytosol)
   Genes: WP_000444561.1

5. N-(D-1-carboxyethyl)-beta-alanine:NAD+ oxidoreductase(beta-alanine-forming) (CEBALAOR)
   beta-Alanopine + Water + Nicotinamide adenine dinucleotide ⇌ beta-alanine + proton + Nicotinamide adenine dinucleotide - reduced + Pyruvate  (cytosol)
   Genes: WP_000624375.1 or WEY_RS20435 or WEY_RS23215

6. N-Acetyl-beta-alanine amidohydrolase (NABALAAH)
   Water + N-Acetyl-beta-alanine ⇌ Acetate + beta-alanine  (cytosol)
   Genes: WP_001326623.1 or WP_000271153.1 or WEY_RS17910

7. beta-Alanyl-CoA cmmonia-lyase (BACOAAL)
   beta-Alanyl-CoA ⇌ proton + Ammonium + acryloyl-CoA(4-)  (cytosol)
   Genes: WP_016231289.1 or WEY_RS00285

8. Beta-Aminopropion Aldehyde:NAD+ Oxidoreductase (BAMPPALDOX)
   beta-Aminopropion aldehyde + Water + Nicotinamide adenine dinucleotide → beta-alanine + 2 proton + Nicotinamide adenine dinucleotide - reduced  (cytosol)
   Genes: (WP_000183980.1 or WP_000153502.1) or WEY_RS15805
   MetaNetX MNXR95891

Genes: WP_000183980.1, WP_000153502.1, WEY_RS15665, WEY_RS03080, WP_000799956.1, WEY_RS15805, 1169352.3.607.peg, WP_016231289.1, WEY_RS00285, WP_000444561.1, WP_000624375.1, WEY_RS20435, WEY_RS23215, WP_001326623.1, WP_000271153.1, WEY_RS17910